# Cardiolipin Biosynthesis CL(22:5(7Z,10Z,13Z,16Z,19Z)/20:2(11Z,14Z)/16:0/14:0) (SMP0713723)

Organism: Rattus norvegicus
Category: Metabolite Pathway / Metabolic
Propagated by homology from SMP0247563

## Description
Cardiolipin (CL) is an important component of the inner mitochondrial membrane where it constitutes about 20% of the total lipid composition. It is essential for the optimal function of numerous enzymes that are involved in mitochondrial energy metabolism (Wikipedia). Cardiolipin biosynthesis occurs mainly in the mitochondria, but there also exists an alternative synthesis route for CDP-diacylglycerol that takes place in the endoplasmic reticulum. This second route may supplement this pathway. All membrane-localized enzymes are coloured dark green in the image. First, dihydroxyacetone phosphate (or glycerone phosphate) from glycolysis is used by the cytosolic enzyme glycerol-3-phosphate dehydrogenase [NAD(+)] to synthesize sn-glycerol 3-phosphate. Second, the mitochondrial outer membrane enzyme glycerol-3-phosphate acyltransferase esterifies an acyl-group to the sn-1 position of sn-glycerol 3-phosphate to form 1-acyl-sn-glycerol 3-phosphate (lysophosphatidic acid or LPA). Third, the enzyme 1-acyl-sn-glycerol-3-phosphate acyltransferase converts LPA into phosphatidic acid (PA or 1,2-diacyl-sn-glycerol 3-phosphate) by esterifying an acyl-group to the sn-2 position of the glycerol backbone. PA is then transferred to the inner mitochondrial membrane to continue cardiolipin synthesis. Fourth, magnesium-dependent phosphatidate cytidylyltransferase catalyzes the conversion of PA into CDP-diacylglycerol. Fifth, CDP-diacylglycerol--glycerol-3-phosphate 3-phosphatidyltransferase synthesizes phosphatidylglycerophosphate (PGP). Sixth, phosphatidylglycerophosphatase and protein-tyrosine phosphatase dephosphorylates PGP to form phosphatidylglycerol (PG). Last, cardiolipin synthase catalyzes the synthesis of cardiolipin by transferring a phosphatidyl group from a second CDP-diacylglycerol to PG. It requires a divalent metal cation cofactor.

## References
PMID 15057822, PMID 22673903, PMID 15489334, PMID 15632090